Porphyrin and chlorophyll metabolism in an organism or community that the file does not name
Subsystem of AAA028A23_SEED_model (celawson87/reverseEcology), a genome-scale metabolic model of an organism or community that the file does not name. It holds 3 reactions and 3 genes.
The model file names no subsystems; reactions are grouped by the subsystem or pathway that their identifiers have in BiGG, VMH, KEGG or MetaCyc, so a group may be only a fragment of its pathway.

reaction | equation | compartment | EC | gene rule | PMID
(S)-4-Amino-5-oxopentanoate 4,5-aminomutase | 5-Aminolevulinate <-> L-Glutamate1-semialdehyde | cytosol_0 | 5.4.3.8 | kb|g.261713.CDS.138 | -
L-Glutamate:tRNA(Glu) ligase (AMP-forming) | H+ + ATP + tRNA-Glu + L-Glutamate -> AMP + L-Glutamyl-tRNA-Glu + PPi | cytosol_0 | 6.1.1.24 | kb|g.261713.CDS.398 | -
Coproporphyrinogen:oxygen oxidoreductase(decarboxylating) | 2 H+ + CoproporphyrinogenIII + O2 <-> 2 H2O + 2 CO2 + ProtoporphyrinogenIX | cytosol_0 | 1.3.3.3 | kb|g.261713.CDS.389 | -

Genes: kb|g.261713.CDS.138, kb|g.261713.CDS.398, kb|g.261713.CDS.389